Fatty acid elongation (odd-chain) in Homo sapiens
Subsystem of Generic genome-scale metabolic model of Homo sapiens (WalhoutLab/eFPA), a genome-scale metabolic model of Homo sapiens. It holds 12 reactions and 15 genes.

- H+ + heptadecanoyl-CoA + malonyl-CoA => 3-oxononadecanoyl-CoA + CO2 + CoA in the cytosol. Very-Long-Chain 3-Oxoacyl Coenzyme A Synthase (EC 2.3.1.199), encoded by ELOVL5 or ELOVL1 or ELOVL4 or ELOVL3 or ELOVL7 or ELOVL6 or ELOVL2. PMID 10479480.
- 3-oxononadecanoyl-CoA + H+ + NADPH => 3-hydroxynonadecanoyl-CoA + NADP+ in the cytosol. Very-Long-Chain 3-Oxoacyl Coenzyme A Reductase (EC 1.1.1.330), encoded by HSD17B12. PMID 10479480.
- 3-hydroxynonadecanoyl-CoA => (2E)-nonadecenoyl-CoA + H2O in the cytosol. Very-Long-Chain (3R)-3-Hydroxyacyl Coenzyme A Dehydratase (EC 4.2.1.134), encoded by HACD3 or HIGD2A or HACD1 or HACD4 or HACD2. PMID 10479480.
- (2E)-nonadecenoyl-CoA + H+ + NADPH => NADP+ + nonadecanoyl-CoA in the cytosol. Very-Long-Chain Enoyl Coenzyme A Reductase (EC 1.3.1.93), encoded by TECR or TECRL. PMID 10479480.
- H+ + malonyl-CoA + nonadecanoyl-CoA => 3-oxoheneicosanoyl-CoA + CO2 + CoA in the cytosol. Very-Long-Chain 3-Oxoacyl Coenzyme A Synthase (EC 2.3.1.199), encoded by ELOVL5 or ELOVL1 or ELOVL4 or ELOVL3 or ELOVL7 or ELOVL6 or ELOVL2. PMID 10479480.
- 3-oxoheneicosanoyl-CoA + H+ + NADPH => 3-hydroxyheneicosanoyl-CoA + NADP+ in the cytosol. Very-Long-Chain 3-Oxoacyl Coenzyme A Reductase (EC 1.1.1.330), encoded by HSD17B12. PMID 10479480.
- 3-hydroxyheneicosanoyl-CoA => (2E)-heneicosenoyl-CoA + H2O in the cytosol. Very-Long-Chain (3R)-3-Hydroxyacyl Coenzyme A Dehydratase (EC 4.2.1.134), encoded by HACD3 or HIGD2A or HACD1 or HACD4 or HACD2. PMID 10479480.
- (2E)-heneicosenoyl-CoA + H+ + NADPH => heneicosanoyl-CoA + NADP+ in the cytosol. Very-Long-Chain Enoyl Coenzyme A Reductase (EC 1.3.1.93), encoded by TECR or TECRL. PMID 10479480.
- H+ + heneicosanoyl-CoA + malonyl-CoA => 3-oxotricosanoyl-CoA + CO2 + CoA in the cytosol. Very-Long-Chain 3-Oxoacyl Coenzyme A Synthase (EC 2.3.1.199), encoded by ELOVL5 or ELOVL1 or ELOVL4 or ELOVL3 or ELOVL7 or ELOVL6 or ELOVL2. PMID 10479480.
- 3-oxotricosanoyl-CoA + H+ + NADPH => 3-hydroxytricosanoyl-CoA + NADP+ in the cytosol. Very-Long-Chain 3-Oxoacyl Coenzyme A Reductase (EC 1.1.1.330), encoded by HSD17B12. PMID 10479480.
- 3-hydroxytricosanoyl-CoA => (2E)-tricosenoyl-CoA + H2O in the cytosol. Very-Long-Chain (3R)-3-Hydroxyacyl Coenzyme A Dehydratase (EC 4.2.1.134), encoded by HACD3 or HIGD2A or HACD1 or HACD4 or HACD2. PMID 10479480.
- (2E)-tricosenoyl-CoA + H+ + NADPH => NADP+ + tricosanoyl-CoA in the cytosol. Very-Long-Chain Enoyl Coenzyme A Reductase (EC 1.3.1.93), encoded by TECR. PMID 10479480.

Genes: ELOVL5, ELOVL1, ELOVL4, ELOVL3, ELOVL7, ELOVL6, ELOVL2, HSD17B12, HACD3, HIGD2A, HACD1, HACD4, HACD2, TECR, TECRL